Cardiolipin Biosynthesis CL(14:0/22:5(7Z,10Z,13Z,16Z,19Z)/16:0/16:0) (SMP0221151)

Organism: Homo sapiens
Category: Metabolite Pathway / Metabolic

Summary
Cardiolipin (CL) is an important component of the inner mitochondrial membrane where it constitutes about 20% of the total lipid composition. It is essential for the optimal function of numerous enzymes that are involved in mitochondrial energy metabolism (Wikipedia). Cardiolipin biosynthesis occurs mainly in the mitochondria, but there also exists an alternative synthesis route for CDP-diacylglycerol that takes place in the endoplasmic reticulum. This second route may supplement this pathway. All membrane-localized enzymes are coloured dark green in the image. First, dihydroxyacetone phosphate (or glycerone phosphate) from glycolysis is used by the cytosolic enzyme glycerol-3-phosphate dehydrogenase [NAD(+)] to synthesize sn-glycerol 3-phosphate. Second, the mitochondrial outer membrane enzyme glycerol-3-phosphate acyltransferase esterifies an acyl-group to the sn-1 position of sn-glycerol 3-phosphate to form 1-acyl-sn-glycerol 3-phosphate (lysophosphatidic acid or LPA). Third, the enzyme 1-acyl-sn-glycerol-3-phosphate acyltransferase converts LPA into phosphatidic acid (PA or 1,2-diacyl-sn-glycerol 3-phosphate) by esterifying an acyl-group to the sn-2 position of the glycerol backbone. PA is then transferred to the inner mitochondrial membrane to continue cardiolipin synthesis. Fourth, magnesium-dependent phosphatidate cytidylyltransferase catalyzes the conversion of PA into CDP-diacylglycerol. Fifth, CDP-diacylglycerol--glycerol-3-phosphate 3-phosphatidyltransferase synthesizes phosphatidylglycerophosphate (PGP). Sixth, phosphatidylglycerophosphatase and protein-tyrosine phosphatase dephosphorylates PGP to form phosphatidylglycerol (PG). Last, cardiolipin synthase catalyzes the synthesis of cardiolipin by transferring a phosphatidyl group from a second CDP-diacylglycerol to PG. It requires a divalent metal cation cofactor.

Reactions among these elements
1. Dihydroxyacetone phosphate + NADH => Glycerol 3-phosphate + NAD; enzyme: Glycerol-3-phosphate dehydrogenase [NAD(+)], cytoplasmic (GPD1)
2. CDP-DG(14:0/18:1(9Z)) + Glycerol 3-phosphate => PGP(14:0/18:1(9Z)) + Cytidine monophosphate; enzyme: CDP-diacylglycerol--glycerol-3-phosphate 3-phosphatidyltransferase, mitochondrial
3. Tetradecanoyl-CoA  + Glycerol 3-phosphate => Coenzyme A + LysoPA(14:0/0:0); enzyme: Glycerol-3-phosphate acyltransferase (GPAM), glycerol-3-phosphate acyltransferase
4. LysoPA(14:0/0:0) + Oleoyl-CoA => Coenzyme A + PA(14:0/18:1(9Z)); enzyme: 1-Acyl-sn-glycerol-3-phosphate acyltransferase epsilon

Proteins
Glycerol-3-phosphate dehydrogenase [NAD(+)], cytoplasmic (GPD1, P21695); 1-Acyl-sn-glycerol-3-phosphate acyltransferase epsilon (AGPAT5, Q9NUQ2); Phosphatidate cytidylyltransferase 2 (CDS2, O95674); CDP-diacylglycerol--glycerol-3-phosphate 3-phosphatidyltransferase, mitochondrial (PGS1, Q32NB8); Phosphatidylglycerophosphatase and protein-tyrosine phosphatase 1 (PTPMT1, Q8WUK0); Cardiolipin synthase (CRLS1, Q9UJA2); Glycerol-3-phosphate acyltransferase

Genes in the diagram
GPAM

Metabolites
CDP-DG(14:0/18:1(9Z)); Coenzyme A; Cytidine monophosphate; Cytidine triphosphate; Dihydroxyacetone phosphate; Glycerol 3-phosphate; Hydrogen Ion; LysoPA(14:0/0:0); NAD; NADH; Oleoyl-CoA; PA(14:0/18:1(9Z)); PG(16:0/16:0); PGP(14:0/18:1(9Z)); Phosphate; Pyrophosphate; Tetradecanoyl-CoA ; Water

References
PMID 16678169, PMID 21173190, PMID 22409430, PMID 18238778, PMID 16460752, PMID 24549054, PMID 7772607, PMID 14702039, PMID 17974005